Glutamate transport in Arabidopsis thaliana
Subsystem of Model Exported from COBRA Toolbox (LucianaMartins26/DielModels), a genome-scale metabolic model of Arabidopsis thaliana. It holds 1 reaction.

Boundary reactions, unknownCompartment3 Day, closed by default: L-Glutamate_c Day.